biotin biosynthesis from 8-amino-7-oxononanoate II in an organism or community that the file does not name
Subsystem of output_orthofinder_from_IAI1 (PaulineGHG/aucomana), a genome-scale metabolic model of an organism or community that the file does not name. It holds 3 reactions and 2 genes.

- (7R,8S)-diaminononanoate + CO2 + ATP => dethiobiotin + phosphate + ADP + 3 H+ in the cytosol. dethiobiotin synthetase, encoded by c0858.
- S-adenosyl-L-methionine + a sulfurated + dethiobiotin + 2 a reduced [2Fe-2S] ferredoxin + H+ => an unsulfurated + 4,5-secobiotin + 5'-deoxyadenosine + L-methionine + 2 an oxidized [2Fe-2S] ferredoxin in the cytosol. biotin synthase, encoded by c0855.
- S-adenosyl-L-methionine + 4,5-secobiotin => biotin + 5'-deoxyadenosine + L-methionine + H+ in the cytosol. biotin synthase, encoded by c0855.

Genes: c0858, c0855